One subsystem of AGORA2 Mycobacterium abscessus M24, a genome-scale metabolic model of Mycobacterium abscessus M24, version 2.01: 13 reactions and 14 genes.
Reactions are grouped by the subsystem they have in other AGORA2 strains.

- 5-amino-1-(5-phospho-D-ribosyl)imidazole-4-carboxylate + H+ → 5-amino-1-(5-phospho-D-ribosyl)imidazole + CO2 in the cytoplasm. 5aizc decarboxylase (EC 4.1.1.21), encoded by (UUG_RS14730 and UUG_RS14725) or UUG_RS14730 or UUG_RS14725.
- Adenosine + H2O + H+ → Inosine + Ammonium in the cytoplasm. Adenosine Deaminase (EC 3.5.4.4), encoded by UUG_RS14995.
- Inosine + phosphate ⇌ Hypoxanthine + alpha-D-Ribose 1-phosphate in the cytoplasm. Purine-Nucleoside Phosphorylase (Inosine) (EC 2.4.2.1, 2.4.2.15), encoded by UUG_RS14945.
- Deoxyinosine + phosphate ⇌ 2-Deoxy-D-ribose 1-phosphate + Hypoxanthine in the cytoplasm. Purine-Nucleoside Phosphorylase (Deoxyinosine) (EC 2.4.2.1, 2.4.2.4), encoded by UUG_RS14945.
- 2-deoxyadenosine + phosphate ⇌ 2-Deoxy-D-ribose 1-phosphate + Adenine in the cytoplasm. Purine-Nucleoside Phosphorylase (Deoxyadenosine) (EC 2.4.2.1), encoded by UUG_RS14945.
- Deoxyguanosine + phosphate ⇌ 2-Deoxy-D-ribose 1-phosphate + Guanine in the cytoplasm. Purine-Nucleoside Phosphorylase (Deoxyguanosine) (EC 2.4.2.1, 2.4.2.4), encoded by UUG_RS14945.
- Guanine + H2O + H+ → Ammonium + Xanthine in the cytoplasm. Guanine Deaminase (EC 3.5.4.3), encoded by UUG_RS18825 or UUG_RS00020 or UUG_RS18820.
- Diphosphate + Xanthosine 5-phosphate ⇌ 5-Phospho-alpha-D-ribose 1-diphosphate + Xanthine in the cytoplasm. Xanthine phosphoribosyltransferase, reversible (EC 2.4.2.22, 2.4.2.8), encoded by UUG_RS02965.
- H2O + NAD+ + Xanthine → H+ + NADH + Urate in the cytoplasm. Xanthine:NAD+ Oxidoreductase (EC 1.17.1.4), encoded by UUG_RS18815 and UUG_RS18810 and UUG_RS18810.
- H2O + O2 + Urate → 5-Hydroxyisourate + Hydrogen peroxide in the cytoplasm. urate[c]:oxygen oxidoreductase (EC 1.7.3.3), encoded by UUG_RS02930 or UUG_RS18840.
- Guanosine + phosphate ⇌ Guanine + alpha-D-Ribose 1-phosphate in the cytoplasm. Purine-Nucleoside Phosphorylase (Guanosine) (EC 2.4.2.1, 2.4.2.15), encoded by UUG_RS14945.
- Adenosine + H2O → Adenine + D-ribose in the cytoplasm. adenosine hydrolase (EC 3.2.2.8), encoded by UUG_RS15185.
- allantoate + H2O ⇌ (-)-Ureidoglycolate + Urea in the cytoplasm. Allantoate amidinohydrolase (EC 3.5.3.4), encoded by UUG_RS18885.

Subsystem: Purine catabolism